Beta oxidation of unsaturated fatty acids (n-9) (peroxisomal) in Homo sapiens
Subsystem of blankName (saracardoso/Metabolic_Models), a genome-scale metabolic model of Homo sapiens. It holds 38 reactions and 9 genes.

1. MAR03326, EC 1.3.3.6
   hexacosenoyl-CoA + O2 => H2O2 + trans,cis-2,17-hexacosadienoyl-CoA  (peroxisome)
   Genes: ACOX3 or ACOX1

2. MAR03327, EC 4.2.1.17
   H2O + trans,cis-2,17-hexacosadienoyl-CoA => 3(S)-hydroxy-hexacosenoyl-CoA  (peroxisome)
   Genes: HADHA and EHHADH and ECI1 and ECI2

3. MAR03328, EC 1.1.1.35, 1.1.1.211
   3(S)-hydroxy-hexacosenoyl-CoA + NAD+ => 3-oxo-hexacosenoyl-CoA + H+ + NADH  (peroxisome)
   Genes: ACAA1 and EHHADH and HSD17B4

4. MAR03329, EC 2.3.1.16
   3-oxo-hexacosenoyl-CoA + CoA => (15Z)-tetracosenoyl-CoA + acetyl-CoA  (peroxisome)
   Genes: ACAA1 and MYO5B

5. MAR03330, EC 1.3.3.6
   (15Z)-tetracosenoyl-CoA + O2 => H2O2 + trans,cis-2,15-tetracosadienoyl-CoA  (peroxisome)
   Genes: ACOX3 or ACOX1

6. MAR03331, EC 4.2.1.17
   H2O + trans,cis-2,15-tetracosadienoyl-CoA => 3(S)-hydroxy-cis-15-tetracosaenoyl-CoA  (peroxisome)
   Genes: HADHA and EHHADH and ECI1 and ECI2

7. MAR03332, EC 1.1.1.35, 1.1.1.211
   3(S)-hydroxy-cis-15-tetracosaenoyl-CoA + NAD+ => 3-oxo-cis-15-tetracosaenoyl-CoA + H+ + NADH  (peroxisome)
   Genes: ACAA1 and EHHADH and HSD17B4

8. MAR03333, EC 2.3.1.16
   3-oxo-cis-15-tetracosaenoyl-CoA + CoA => (13Z)-docosenoyl-CoA + acetyl-CoA  (peroxisome)
   Genes: ACAA1 and MYO5B

9. MAR03334, EC 1.3.3.6
   (13Z)-docosenoyl-CoA + O2 => H2O2 + trans,cis-2,13-docosadienoyl-CoA  (peroxisome)
   Genes: ACOX3 or ACOX1

10. MAR03335, EC 4.2.1.17
   H2O + trans,cis-2,13-docosadienoyl-CoA => 3(S)-hydroxy-13-cis-docosenoyl-CoA  (peroxisome)
   Genes: HADHA and EHHADH and ECI1 and ECI2

11. MAR03336, EC 1.1.1.35, 1.1.1.211
   3(S)-hydroxy-13-cis-docosenoyl-CoA + NAD+ => 3-oxo-13cis-docosenoyl-CoA + H+ + NADH  (peroxisome)
   Genes: ACAA1 and EHHADH and HSD17B4

12. MAR03337, EC 2.3.1.16
   3-oxo-13cis-docosenoyl-CoA + CoA => (11Z)-eicosenoyl-CoA + acetyl-CoA  (peroxisome)
   Genes: ACAA1 and MYO5B

13. MAR03338, EC 1.3.3.6
   (11Z)-eicosenoyl-CoA + O2 => H2O2 + trans,cis-2,11-eicosadienoyl-CoA  (peroxisome)
   Genes: ACOX3 or ACOX1

14. MAR03339, EC 4.2.1.17
   H2O + trans,cis-2,11-eicosadienoyl-CoA => 3(S)-hydroxy-11-cis-eicosenoyl-CoA  (peroxisome)
   Genes: HADHA and EHHADH and ECI1 and ECI2

15. MAR03340, EC 1.1.1.35, 1.1.1.211
   3(S)-hydroxy-11-cis-eicosenoyl-CoA + NAD+ => 3-oxo-11-cis-eicosenoyl-CoA + H+ + NADH  (peroxisome)
   Genes: ACAA1 and EHHADH and HSD17B4

16. MAR03341, EC 2.3.1.16
   3-oxo-11-cis-eicosenoyl-CoA + CoA => acetyl-CoA + oleoyl-CoA  (peroxisome)
   Genes: ACAA1 and MYO5B

17. MAR03342, EC 1.3.3.6
   O2 + oleoyl-CoA => H2O2 + trans,cis-octadeca-2,9-dienoyl-CoA  (peroxisome)
   Genes: ACOX3 or ACOX1

18. MAR03343, EC 4.2.1.17
   H2O + trans,cis-octadeca-2,9-dienoyl-CoA => (S)-3-hydroxyoleyleoyl-CoA  (peroxisome)
   Genes: HADHA and EHHADH and ECI1 and ECI2

19. MAR03344, EC 1.1.1.35, 1.1.1.211
   (S)-3-hydroxyoleyleoyl-CoA + NAD+ => 3-oxooleoyl-CoA + H+ + NADH  (peroxisome)
   Genes: ACAA1 and EHHADH and HSD17B4

20. MAR03345, EC 2.3.1.16
   3-oxooleoyl-CoA + CoA => 7-hexadecenoyl-CoA + acetyl-CoA  (peroxisome)
   Genes: ACAA1 and MYO5B

21. MAR03346, EC 1.3.3.6
   7-hexadecenoyl-CoA + O2 => H2O2 + trans,cis-hexadeca-2,7-dienoyl-CoA  (peroxisome)
   Genes: ACOX3 or ACOX1
   Evidence: PMID 1047780, 8973539, 11135616

22. MAR03347, EC 4.2.1.17
   H2O + trans,cis-hexadeca-2,7-dienoyl-CoA => (S)-3-hydroxy-7-hexadecenoyl-CoA  (peroxisome)
   Genes: HADHA and EHHADH and ECI1 and ECI2
   Evidence: PMID 9920399, 10407780, 9568246, 7923814

23. MAR03348, EC 1.1.1.35, 1.1.1.211
   (S)-3-hydroxy-7-hexadecenoyl-CoA + NAD+ => 3-oxo-7-hexadecenoyl-CoA + H+ + NADH  (peroxisome)
   Genes: ACAA1 and EHHADH and HSD17B4
   Evidence: PMID 7923814, 8319713, 11427448, 9920399

24. MAR03349, EC 2.3.1.16
   3-oxo-7-hexadecenoyl-CoA + CoA => 5-tetradecenoyl-CoA + acetyl-CoA  (peroxisome)
   Genes: ACAA1 and MYO5B
   Evidence: PMID 7923814, 9920399, 9568246

25. MAR03350, EC 1.3.3.6
   5-tetradecenoyl-CoA + O2 => H2O2 + trans,cis-myristo-2,5-dienoyl-CoA  (peroxisome)
   Genes: ACOX3 or ACOX1
   Evidence: PMID 1047780, 8973539, 11135616

26. MAR03351, EC 4.2.1.17
   H2O + trans,cis-myristo-2,5-dienoyl-CoA => cis-(3S)-hydroxytetradec-5-enoyl-CoA  (peroxisome)
   Genes: HADHA and EHHADH and ECI1 and ECI2
   Evidence: PMID 9568246, 7923814, 9920399, 10407780

27. MAR03352, EC 1.1.1.35, 1.1.1.211
   cis-(3S)-hydroxytetradec-5-enoyl-CoA + NAD+ => 3-oxomyrist-5-enoyl-CoA + H+ + NADH  (peroxisome)
   Genes: ACAA1 and EHHADH and HSD17B4
   Evidence: PMID 8319713, 11427448, 9920399, 7923814

28. MAR03353, EC 2.3.1.16
   3-oxomyrist-5-enoyl-CoA + CoA => (3Z)-dodecenoyl-CoA + acetyl-CoA  (peroxisome)
   Genes: ACAA1 and MYO5B
   Evidence: PMID 9920399, 9568246, 7923814

29. MAR03355, EC 5.3.3.8
   (2E)-dodecenoyl-CoA <=> (3Z)-dodecenoyl-CoA  (peroxisome)
   Genes: HADHA and EHHADH and ECI1 and ECI2
   Evidence: PMID 8486162

30. MAR03364, EC 1.3.3.6
   O2 + palmitoleoyl-CoA => H2O2 + trans,cis-hexadeca-2,9-dienoyl-CoA  (peroxisome)
   Genes: ACOX3 or ACOX1
   Evidence: PMID 1047780, 8973539, 11135616

31. MAR03365, EC 4.2.1.17
   H2O + trans,cis-hexadeca-2,9-dienoyl-CoA => (S)-3-hydroxypalmitoleoyl-CoA  (peroxisome)
   Genes: HADHA and EHHADH and ECI1 and ECI2
   Evidence: PMID 9920399, 10407780, 9568246, 7923814

32. MAR03367, EC 1.1.1.35, 1.1.1.211
   (S)-3-hydroxypalmitoleoyl-CoA + NAD+ => 3-oxopalmitoleoyl-CoA + H+ + NADH  (peroxisome)
   Genes: ACAA1 and EHHADH and HSD17B4
   Evidence: PMID 7923814, 8319713, 11427448, 9920399

33. MAR03368, EC 2.3.1.16
   3-oxopalmitoleoyl-CoA + CoA => (7Z)-tetradecenoyl-CoA + acetyl-CoA  (peroxisome)
   Genes: ACAA1 and MYO5B
   Evidence: PMID 7923814, 9920399, 9568246

34. MAR03369, EC 1.3.3.6
   (7Z)-tetradecenoyl-CoA + O2 => H2O2 + trans,cis-myristo-2,7-dienoyl-CoA  (peroxisome)
   Genes: ACOX3 or ACOX1
   Evidence: PMID 1047780, 8973539, 11135616 Closed in the default model.

35. MAR03370, EC 4.2.1.17
   H2O + trans,cis-myristo-2,7-dienoyl-CoA => cis-(3S)-hydroxytetradec-7-enoyl-CoA  (peroxisome)
   Genes: HADHA and EHHADH and ECI1 and ECI2
   Evidence: PMID 9568246, 7923814, 9920399, 10407780

36. MAR03372, EC 1.1.1.35, 1.1.1.211
   cis-(3S)-hydroxytetradec-7-enoyl-CoA + NAD+ => 3-oxomyrist-7-enoyl-CoA + H+ + NADH  (peroxisome)
   Genes: ACAA1 and EHHADH and HSD17B4
   Evidence: PMID 8319713, 11427448, 9920399, 7923814

37. MAR03373, EC 2.3.1.16
   3-oxomyrist-7-enoyl-CoA + CoA => (5Z)-dodecenoyl-CoA + acetyl-CoA  (peroxisome)
   Genes: ACAA1 and MYO5B
   Evidence: PMID 9920399, 9568246, 7923814

38. MAR03375, EC 5.3.3.8
   (2E)-dodecenoyl-CoA <=> (5Z)-dodecenoyl-CoA  (peroxisome)
   Genes: HADHA and EHHADH and ECI1 and ECI2

Genes: ACOX3, ACOX1, HADHA, EHHADH, ECI1, ECI2, ACAA1, HSD17B4, MYO5B